Organism: Saccharomyces cerevisiae
Category: Metabolite Pathway / Metabolic

Steps
1. Hydrogen Ion + Glycerone phosphate + NADPH => NADP + Glycerol 3-phosphate
2. (2E)-Hexadecenoyl-CoA + Glycerol 3-phosphate => Coenzyme A + 1-palmitoylglycerol 3-phosphate; catalyst: Glycerol-3-phosphate O-acyltransferase (GPT2, SCT1)
3. Palmityl-CoA + 1-palmitoylglycerol 3-phosphate => Coenzyme A + PA(10:0/15:0); catalyst: oleoyl-CoA: lysophosphatidate acyltransferase (LOA1, ALE1, TGL4, SLC1, TGL5)
4. Transport: PA(10:0/15:0) [Endoplasmic Reticulum] => PA(10:0/15:0) [Mitochondrial Outer Membrane]; transporter: ERMES COMPLEX (MMM1, MDM12, MDM10, MDM34)
5. Transport: PA(10:0/15:0) [Mitochondrial Outer Membrane] => PA(10:0/15:0) [Inner Membrane]; transporter: Ups1/Mdm35p heterodimer (UPS1, MDM35)
6. PA(10:0/15:0) + Cytidine triphosphate + Hydrogen Ion => CDP-DG(10:0/15:0) + Pyrophosphate; catalyst: Phosphatidate cytidylyltransferase (CDS1, TAM41); EC 2.7.7.41
7. CDP-DG(10:0/15:0) + Glycerol 3-phosphate => Cytidine monophosphate + PGP(16:0/16:0) + Hydrogen Ion; catalyst: CDP-diacylglycerol--glycerol-3-phosphate 3-phosphatidyltransferase (PGS1); EC 2.7.8.5
8. Water + PGP(16:0/16:0) => PG(16:0/16:0) + Phosphate; catalyst: Phosphatidylglycerophosphatase GEP4, mitochondrial (GEP4); EC 3.1.3.27
9. PG(16:0/16:0) + CDP-DG(18:0/25:0) => Cytidine monophosphate + Hydrogen Ion + CL(10:0/15:0/18:0/25:0); catalyst: Cardiolipin synthase (CMP-forming) (CRD1); EC 2.7.8.41
10. CL(10:0/15:0/18:0/25:0) => CL(10:0/15:0/18:0/25:0) (the change is not specified)
11. CL(10:0/15:0/18:0/25:0) => 1-MLCL(0:0/10:0/15:0/18:0); catalyst: lipase Cldp1 (CENPK1137D_3078)
12. 1-MLCL(0:0/10:0/15:0/18:0) => 2-MLCL(10:0/15:0/18:0/0:0)
13. 2-MLCL(10:0/15:0/18:0/0:0) => 2-MLCL(10:0/15:0/18:0/0:0) (the change is not specified)
14. 2-MLCL(10:0/15:0/18:0/0:0) => CL(10:0/15:0/18:0/25:0); catalyst: transacylase Taz1p (CENPK1137D_1833)

Proteins
Glycerol-3-phosphate O-acyltransferase 2 (GPT2, P36148); Glycerol-3-phosphate O-acyltransferase 1 (SCT1, P32784); acyl-CoA:lyso-phospholipid acyltransferase (ALE1, Q08548); Probable 1-acyl-sn-glycerol-3-phosphate acyltransferase (SLC1, P33333); Lipase 4 (TGL4, P36165); Lysophosphatidic acid:oleoyl-CoA acyltransferase 1 (LOA1, Q06508); Lipase 5 (TGL5, Q12043); CDP-diacylglycerol--glycerol-3-phosphate 3-phosphatidyltransferase (PGS1, P25578); Phosphatidate cytidylyltransferase, mitochondrial (TAM41, P53230); Phosphatidylglycerophosphatase GEP4, mitochondrial (GEP4, P38812); Protein UPS1, mitochondrial (UPS1, Q05776); Mitochondrial distribution and morphology protein 34 (MDM34, P53083); Phosphatidate cytidylyltransferase (CDS1, P38221); Mitochondrial distribution and morphology protein 35 (MDM35, O60200); Maintenance of mitochondrial morphology protein 1 (MMM1, P41800); Mitochondrial distribution and morphology protein 10 (MDM10, P18409); Mitochondrial distribution and morphology protein 12 (MDM12, Q92328); Cardiolipin synthase (CMP-forming) (CRD1, Q07560); lipase Cldp1 (CENPK1137D_3078, N1P9W4); transacylase Taz1p (CENPK1137D_1833, N1NWI7)

Metabolites
(2E)-Hexadecenoyl-CoA; 1-MLCL(0:0/10:0/15:0/18:0); 1-palmitoylglycerol 3-phosphate; 2-MLCL(10:0/15:0/18:0/0:0); CDP-DG(10:0/15:0); CDP-DG(18:0/25:0); CL(10:0/15:0/18:0/25:0); Coenzyme A; Cytidine monophosphate; Cytidine triphosphate; Glycerol 3-phosphate; Glycerone phosphate; Hydrogen Ion; NADP; NADPH; PA(10:0/15:0); PG(16:0/16:0); PGP(16:0/16:0); Palmityl-CoA; Phosphate; Pyrophosphate; Water

Summary
The biosynthesis of cardiolipin (CL) begins in the endoplasmic reticulum. Glycerone phosphate interacts with an NADPH resulting in the release of NADP and glycerol 3-phosphate. Glycerol 3-phosphate reacts with glycerol-3-phosphate O-acyltransferase resulting in the release of 1-acyl-sn-glycerol 3-phosphate (lysophosphatidic acid or LysoPA). The resulting compound reacts with an acyl-CoA via lysophosphatidate acyltransferase, resulting in the release of a phosphatidic acid (PA or 1,2-diacyl-sn-glycerol 3-phosphate). Phosphatidic acid is transported to the mitochondrial outer membrane. Once in, it gets transported into the mitochondrial inner membrane. The phosphatidic acid reacts with cytidine triphosphate through a phosphatidate cytidyltransferase resulting in the release of a CDP-diacylglycerol (CDP-DG). The resulting compound reacts with a glycerol 3-phosphate through a CDP-diacylglycerol-glycerol-3-phosphate 3-phosphatidyltransferase resulting in the release of cytidine monophosphate and phosphatidylglycerophosphate (PGP). PGP reacts with phosphatidylglycerophosphatase GEP4 resulting in the release of phosphatidylglycerol (PG). PG reacts with a CDP-DG through a cardiolipin synthase resulting in the release of CL and cytidine monophosphate. Cardiolipin remodelling begins with the removal of an acyl chain to form 1-monolysocardiolipin (1-MLCL) via the lipase Cld1p. This is followed by the enzyme Taz1p transferring an acyl chain from a phospholipid (e.g. phosphatidylcholine) to reform cardiolipin.

References
PMID 8196651, PMID 7961476, PMID 15210723, PMID 7476212, PMID 8789261, PMID 9169874, PMID 11544256, PMID 8196765, PMID 24374639, PMID 7608137, PMID 1332308, PMID 8972579, PMID 8203164

Pathway: Cardiolipin Biosynthesis CL(10:0/15:0/18:0/25:0) (SMP0004033, PW004831)